De Novo Triacylglycerol Biosynthesis TG(i-24:0/13:0/i-18:0) (SMP0042532, PW043436)

Organism: Homo sapiens
Category: Metabolite Pathway / Metabolic

Description:
A triglyceride (TG, triacylglycerol, TAG, or triacylglyceride) is an ester derived from glycerol and three fatty acids. Triglycerides are the main constituents of body fat in humans and other animals, as well as vegetable fat. They are also present in the blood to enable the bidirectional transference of adipose fat and blood glucose from the liver, and are a major component of human skin oils. (Wikipedia) De novo biosynthesis of triglycerides is also known as the phosphatidic acid pathway, and it is mainly associated with the liver and adipose tissue. All membrane-localized enzymes are coloured dark green in the image. First, dihydroxyacetone phosphate (or glycerone phosphate) from glycolysis is used by the cytosolic enzyme glycerol-3-phosphate dehydrogenase [NAD(+)] to synthesize sn-glycerol 3-phosphate. Second, the mitochondrial outer membrane enzyme glycerol-3-phosphate acyltransferase esterifies an acyl-group to the sn-1 position of sn-glycerol 3-phosphate to form 1-acyl-sn-glycerol 3-phosphate (lysophosphatidic acid or LPA). The next three steps are localized to the endoplasmic reticulum membrane. The enzyme 1-acyl-sn-glycerol-3-phosphate acyltransferase converts LPA into phosphatidic acid (1,2-diacyl-sn-glycerol 3-phosphate) by esterifying an acyl-group to the sn-2 position of the glycerol backbone. Next, magnesium-dependent phosphatidate phosphatase catalyzes the conversion of phosphatidic acid into diacylglycerol. Last, the enzyme diacylglycerol O-acyltransferase synthesizes triacylglycerol from diacylglycerol and a fatty acyl-CoA.

Proteins:
Glycerol-3-phosphate acyltransferase 1, mitochondrial (GPAM, Q9HCL2); Glycerol-3-phosphate dehydrogenase [NAD(+)], cytoplasmic (GPD1, P21695); 1-acyl-sn-glycerol-3-phosphate acyltransferase alpha (AGPAT1, Q99943); Diacylglycerol O-acyltransferase 1 (DGAT1, O75907); Phosphatidate phosphatase LPIN1 (LPIN1, Q14693)

Metabolites:
Coenzyme A; DG(i-24:0/13:0/0:0); Dihydroxyacetone phosphate; Glycerol 3-phosphate; Hydrogen Ion; Isooctadecanoyl-CoA; Isotetracosanoyl-CoA; LPA(i-24:0/0:0); NAD; NADH; PA(i-24:0/13:0); Phosphate; TG(i-24:0/13:0/i-18:0); Tridecanoyl-CoA; Water

Reactions and transport:
1. NADH + Dihydroxyacetone phosphate + Hydrogen Ion => NAD + Glycerol 3-phosphate; catalyst: Glycerol-3-phosphate dehydrogenase [NAD(+)], cytoplasmic (GPD1)
2. Isotetracosanoyl-CoA + Glycerol 3-phosphate => Coenzyme A + LPA(i-24:0/0:0); catalyst: Glycerol-3-phosphate acyltransferase 1, mitochondrial (GPAM)
3. Tridecanoyl-CoA + LPA(i-24:0/0:0) => Coenzyme A + PA(i-24:0/13:0); catalyst: 1-acyl-sn-glycerol-3-phosphate acyltransferase alpha (AGPAT1)
4. Water + PA(i-24:0/13:0) => Phosphate + DG(i-24:0/13:0/0:0); catalyst: Phosphatidate phosphatase LPIN1 (LPIN1)
5. Isooctadecanoyl-CoA + DG(i-24:0/13:0/0:0) => Coenzyme A + TG(i-24:0/13:0/i-18:0); catalyst: Diacylglycerol O-acyltransferase 1 (DGAT1)

Linked pathways:
Glycolysis via Dihydroxyacetone phosphate

References:
PMID 18238778, PMID 21873652, PMID 16214399, PMID 8944226, PMID 24549054, PMID 7772607, PMID 14702039, PMID 17974005